# Metabolic pathways - Semicossyphus pulcher (California sheephead) (part 2 of 12)
KEGG pathway spul01100
Organism: Semicossyphus pulcher (California sheephead) (Eukaryotes > Animals > Fishes > other Teleostei)
Genes are placed on KEGG's reference pathway by orthology. The organism may not use every step.

[Pentose phosphate pathway (Pentose phosphate cycle) (module M00004, complete in this genome)]
3. 6-Phospho-D-gluconate <=> D-Ribulose 5-phosphate. 6-Phospho-D-gluconate + NADP+ <=> D-Ribulose 5-phosphate + CO2 + NADPH + H+ (R01528, EC 1.1.1.44). Catalysed by 6-phosphogluconate dehydrogenase: pgd (138590192). Alternatively: 6-Phospho-D-gluconate + NAD+ <=> D-Ribulose 5-phosphate + CO2 + NADH + H+ (R10221, EC 1.1.1.343). Catalysed by 6-phosphogluconate dehydrogenase: pgd.
4. D-Ribulose 5-phosphate <=> D-Xylulose 5-phosphate (R01529, EC 5.1.3.1). Catalysed by ribulose-phosphate 3-epimerase: rpe (138592460).
5. From the product of step 3: D-Ribulose 5-phosphate <=> D-Ribose 5-phosphate. D-Ribose 5-phosphate <=> D-Ribulose 5-phosphate (R01056, EC 5.3.1.6). Catalysed by ribose 5-phosphate isomerase A: rpia (138591127).
6. D-Ribose 5-phosphate + D-Xylulose 5-phosphate <=> Sedoheptulose 7-phosphate + D-Glyceraldehyde 3-phosphate. Sedoheptulose 7-phosphate + D-Glyceraldehyde 3-phosphate <=> D-Ribose 5-phosphate + D-Xylulose 5-phosphate (R01641, EC 2.2.1.1). Catalysed by transketolase: tktb (138589878), 138590236, tkta (138605717).
7. Sedoheptulose 7-phosphate + D-Glyceraldehyde 3-phosphate <=> D-Erythrose 4-phosphate + D-Fructose 6-phosphate (R08575, EC 2.2.1.2). Catalysed by transaldolase: taldo1 (138593090).
8. D-Erythrose 4-phosphate + D-Xylulose 5-phosphate <=> D-Fructose 6-phosphate + D-Glyceraldehyde 3-phosphate. D-Fructose 6-phosphate + D-Glyceraldehyde 3-phosphate <=> D-Erythrose 4-phosphate + D-Xylulose 5-phosphate (R01067, EC 2.2.1.1). Catalysed by transketolase: tktb, 138590236, tkta.
9. D-Fructose 6-phosphate <=> alpha-D-Glucose 6-phosphate. alpha-D-Glucose 6-phosphate <=> D-Fructose 6-phosphate (R13199, EC 5.3.1.9). Catalysed by glucose-6-phosphate isomerase: gpib (138600709), gpia (138612528).
10. alpha-D-Glucose 6-phosphate <=> beta-D-Glucose 6-phosphate (R02739, EC 5.3.1.9). Catalysed by glucose-6-phosphate isomerase: gpib, gpia.

[Glycolysis (Embden-Meyerhof pathway), glucose => pyruvate (module M00001, complete in this genome)]
1. alpha-D-Glucose <=> alpha-D-Glucose 6-phosphate. ATP + alpha-D-Glucose <=> ADP + alpha-D-Glucose 6-phosphate (R01786, EC 2.7.1.1, 2.7.1.2). Catalysed by hexokinase: 138595241, hk1 (138599534); glucokinase: gck (138610134). Alternatively: alpha-D-Glucose + ADP <=> alpha-D-Glucose 6-phosphate + AMP (R09085, EC 2.7.1.147). Catalysed by ADP-dependent glucokinase: adpgk2 (138588452), adpgk (138613079).
2. alpha-D-Glucose 6-phosphate <=> D-Fructose 6-phosphate. Reaction R13199 (gpib, gpia), as in step 9 of module M00004.
3. D-Fructose 6-phosphate <=> D-Fructose 1,6-bisphosphate. ATP + D-Fructose 6-phosphate <=> ADP + D-Fructose 1,6-bisphosphate (R00756, EC 2.7.1.11). Catalysed by 6-phosphofructokinase 1: pfkma (138589335), pfkla (138592895), pfkpa (138596066), pfkmb (138605326), 138612207.
4. D-Fructose 1,6-bisphosphate <=> Glycerone phosphate + D-Glyceraldehyde 3-phosphate (R01068, EC 4.1.2.13). Catalysed by fructose-bisphosphate aldolase, class I: aldoab (138593324), aldocb (138595963), aldoca (138596828), aldob (138598051).
5. Glycerone phosphate <=> D-Glyceraldehyde 3-phosphate. D-Glyceraldehyde 3-phosphate <=> Glycerone phosphate (R01015, EC 5.3.1.1). Catalysed by triosephosphate isomerase (TIM): tpi1b (138584085), 138608558.
6. D-Glyceraldehyde 3-phosphate <=> 3-Phospho-D-glyceroyl phosphate. D-Glyceraldehyde 3-phosphate + Orthophosphate + NAD+ <=> 3-Phospho-D-glyceroyl phosphate + NADH + H+ (R01061, EC 1.2.1.12). Catalysed by glyceraldehyde 3-phosphate dehydrogenase (phosphorylating): gapdh (138584339), 138608305; glyceraldehyde-3-phosphate dehydrogenase (phosphorylating), spermatogenic: gapdhs (138584546).
7. 3-Phospho-D-glyceroyl phosphate <=> 3-Phospho-D-glycerate. ATP + 3-Phospho-D-glycerate <=> ADP + 3-Phospho-D-glyceroyl phosphate (R01512, EC 2.7.2.3). Catalysed by phosphoglycerate kinase: pgk1 (138599869).
8. 3-Phospho-D-glycerate <=> 2-Phospho-D-glycerate. 2-Phospho-D-glycerate <=> 3-Phospho-D-glycerate (R01518, EC 5.4.2.11). Catalysed by 2,3-bisphosphoglycerate-dependent phosphoglycerate mutase: 138588948, pgam1b (138595234), pgam2 (138601954); bisphosphoglycerate/phosphoglycerate mutase: bpgm (138612828).
9. 2-Phospho-D-glycerate <=> Phosphoenolpyruvate. 2-Phospho-D-glycerate <=> Phosphoenolpyruvate + H2O (R00658, EC 4.2.1.11). Catalysed by enolase 1/2/3: 138583814, eno1a (138589337), eno3 (138600687), eno1b (138605518), 138608449.
10. Phosphoenolpyruvate <=> Pyruvate. ATP + Pyruvate <=> ADP + Phosphoenolpyruvate (R00200, EC 2.7.1.40). Catalysed by pyruvate kinase: pklr (138583775), pkma (138593837), pkmb (138612459).

[O-glycan biosynthesis, mannose type (core M3) (module M00872, complete in this genome)]
1. Dolichyl phosphate D-mannose + [Protein]-L-serine <=> (Man)1 (Ser/Thr)1. Dolichyl phosphate D-mannose + [Protein]-L-serine <=> Dolichyl phosphate + G13027 (R07620, EC 2.4.1.109). Catalysed by dolichyl-phosphate-mannose-protein mannosyltransferase: pomt2 (138591385), pomt1 (138610212).
2. (Man)1 (Ser/Thr)1 <=> (GlcNAc)1 (Man)1 (Ser/Thr)1. UDP-N-acetyl-D-glucosamine + G13027 <=> UDP + G13087 (R11407, EC 2.4.1.312). Catalysed by protein O-mannose beta-1,4-N-acetylglucosaminyltransferase: pomgnt2 (138584161).
3. (GlcNAc)1 (Man)1 (Ser/Thr)1 <=> O-mannose core M3. G13087 + UDP-N-acetyl-D-galactosamine <=> O-mannose core M3 + UDP (R12292, EC 2.4.1.313). Catalysed by beta-1,3-N-acetylgalactosaminyltransferase 2: b3galnt2 (138588633).
4. O-mannose core M3 <=> Phospho-core M3. O-mannose core M3 + ATP <=> Phospho-core M3 + ADP (R12293, EC 2.7.1.183). Catalysed by glycoprotein-mannosyl O6-kinase: pomk (138609605).
5. New starting compound: CTP + D-Ribitol 5-phosphate <=> CDP-ribitol. CTP + D-Ribitol 5-phosphate <=> Diphosphate + CDP-ribitol (R02921, EC 2.7.7.40). Catalysed by D-ribitol-5-phosphate cytidylyltransferase: crppa (138584542).
6. CDP-ribitol + Phospho-core M3 <=> (GalNAc)1 (GlcNAc)1 (Man)1 (Rib-ol)1 (P)2 (Ser/Thr)1. Phospho-core M3 + CDP-ribitol <=> G13093 + CMP (R12294, EC 2.7.8.-). Catalysed by fukutin: fktn (138601820).
7. (GalNAc)1 (GlcNAc)1 (Man)1 (Rib-ol)1 (P)2 (Ser/Thr)1 <=> (GalNAc)1 (GlcNAc)1 (Man)1 (Rib-ol)2 (P)3 (Ser/Thr)1. G13093 + CDP-ribitol <=> G13094 + CMP (R12295, EC 2.7.8.-). Catalysed by fukutin-related protein: fkrp (138597238).
8. (GalNAc)1 (GlcNAc)1 (Man)1 (Rib-ol)2 (P)3 (Ser/Thr)1 <=> (GalNAc)1 (GlcNAc)1 (Man)1 (Rib-ol)2 (Xyl)1 (P)3 (Ser/Thr)1. UDP-D-xylose + G13094 <=> UDP + G13095 (R12244, EC 2.4.2.61). Catalysed by alpha-dystroglycan beta1,4-xylosyltransferase: rxylt1 (138613069).
9. (GalNAc)1 (GlcNAc)1 (Man)1 (Rib-ol)2 (Xyl)1 (P)3 (Ser/Thr)1 <=> (GalNAc)1 (GlcA)1 (GlcNAc)1 (Man)1 (Rib-ol)2 (Xyl)1 (P)3 (Ser/Thr)1. G13095 + UDP-D-glucuronate <=> G13096 + UDP (R12296, EC 2.4.1.-). Catalysed by beta-1,4-glucuronyltransferase 1: b4gat1 (138600755).
10. (GalNAc)1 (GlcA)1 (GlcNAc)1 (Man)1 (Rib-ol)2 (Xyl)1 (P)3 (Ser/Thr)1 <=> (GalNAc)1 (GlcA)1 (GlcNAc)1 (Man)1 (Rib-ol)2 (Xyl)2 (P)3 (Ser/Thr)1. G13096 + UDP-D-xylose <=> G13097 + UDP (R12297, EC 2.4.2.-). Catalysed by glycosyltransferase-like protein LARGE: large2 (138589006), large1 (138599545).
11. (GalNAc)1 (GlcA)1 (GlcNAc)1 (Man)1 (Rib-ol)2 (Xyl)2 (P)3 (Ser/Thr)1 <=> (GalNAc)1 (GlcA)2 (GlcNAc)1 (Man)1 (Rib-ol)2 (Xyl)2 (P)3 (Ser/Thr)1. G13097 + UDP-D-glucuronate <=> G13098 + UDP (R12298, EC 2.4.1.-). Catalysed by glycosyltransferase-like protein LARGE: large2, large1.

[De novo purine biosynthesis, PRPP + glutamine => IMP (module M00048, complete in this genome)]
1. 5-Phospho-alpha-D-ribose 1-diphosphate + L-Glutamine <=> 5-Phosphoribosylamine. 5-Phosphoribosylamine + Diphosphate + L-Glutamate <=> L-Glutamine + 5-Phospho-alpha-D-ribose 1-diphosphate + H2O (R01072, EC 2.4.2.14). Catalysed by amidophosphoribosyltransferase: ppat (138607297).
2. 5-Phosphoribosylamine <=> 5'-Phosphoribosylglycinamide. ATP + 5-Phosphoribosylamine + Glycine <=> ADP + Orthophosphate + 5'-Phosphoribosylglycinamide (R04144, EC 6.3.4.13). Catalysed by phosphoribosylamine--glycine ligase / phosphoribosylglycinamide formyltransferase / phosphoribosylformylglycinamidine cyclo-ligase: gart (138603472).
3. 5'-Phosphoribosylglycinamide <=> 5'-Phosphoribosyl-N-formylglycinamide. 10-Formyltetrahydrofolate + 5'-Phosphoribosylglycinamide <=> Tetrahydrofolate + 5'-Phosphoribosyl-N-formylglycinamide (R04325, EC 2.1.2.2). Catalysed by phosphoribosylamine--glycine ligase / phosphoribosylglycinamide formyltransferase / phosphoribosylformylglycinamidine cyclo-ligase: gart.
4. 5'-Phosphoribosyl-N-formylglycinamide <=> 2-(Formamido)-N1-(5'-phosphoribosyl)acetamidine. ATP + 5'-Phosphoribosyl-N-formylglycinamide + L-Glutamine + H2O <=> ADP + Orthophosphate + 2-(Formamido)-N1-(5'-phosphoribosyl)acetamidine + L-Glutamate (R04463, EC 6.3.5.3). Catalysed by phosphoribosylformylglycinamidine synthase: pfas (138607677).
5. 2-(Formamido)-N1-(5'-phosphoribosyl)acetamidine <=> Aminoimidazole ribotide. ATP + 2-(Formamido)-N1-(5'-phosphoribosyl)acetamidine <=> ADP + Orthophosphate + Aminoimidazole ribotide (R04208, EC 6.3.3.1). Catalysed by phosphoribosylamine--glycine ligase / phosphoribosylglycinamide formyltransferase / phosphoribosylformylglycinamidine cyclo-ligase: gart.
6. Aminoimidazole ribotide <=> 5-Carboxyamino-1-(5-phospho-D-ribosyl)imidazole. Reaction R07404. No gene is listed for this step.
7. 5-Carboxyamino-1-(5-phospho-D-ribosyl)imidazole <=> 1-(5-Phospho-D-ribosyl)-5-amino-4-imidazolecarboxylate. Reaction R07405. No gene is listed for this step.
  Alternative to steps 6-7: Aminoimidazole ribotide <=> 1-(5-Phospho-D-ribosyl)-5-amino-4-imidazolecarboxylate. 1-(5-Phospho-D-ribosyl)-5-amino-4-imidazolecarboxylate <=> Aminoimidazole ribotide + CO2 (R04209, EC 4.1.1.21). Catalysed by phosphoribosylaminoimidazole carboxylase / phosphoribosylaminoimidazole-succinocarboxamide synthase: paics (138607296).
8. 1-(5-Phospho-D-ribosyl)-5-amino-4-imidazolecarboxylate <=> 1-(5'-Phosphoribosyl)-5-amino-4-(N-succinocarboxamide)-imidazole. ATP + 1-(5-Phospho-D-ribosyl)-5-amino-4-imidazolecarboxylate + L-Aspartate <=> ADP + Orthophosphate + 1-(5'-Phosphoribosyl)-5-amino-4-(N-succinocarboxamide)-imidazole (R04591, EC 6.3.2.6). Catalysed by phosphoribosylaminoimidazole carboxylase / phosphoribosylaminoimidazole-succinocarboxamide synthase: paics.
9. 1-(5'-Phosphoribosyl)-5-amino-4-(N-succinocarboxamide)-imidazole <=> 1-(5'-Phosphoribosyl)-5-amino-4-imidazolecarboxamide. 1-(5'-Phosphoribosyl)-5-amino-4-(N-succinocarboxamide)-imidazole <=> Fumarate + 1-(5'-Phosphoribosyl)-5-amino-4-imidazolecarboxamide (R04559, EC 4.3.2.2). Catalysed by adenylosuccinate lyase: adsl (138604117).
10. 1-(5'-Phosphoribosyl)-5-amino-4-imidazolecarboxamide <=> 1-(5'-Phosphoribosyl)-5-formamido-4-imidazolecarboxamide. 10-Formyltetrahydrofolate + 1-(5'-Phosphoribosyl)-5-amino-4-imidazolecarboxamide <=> Tetrahydrofolate + 1-(5'-Phosphoribosyl)-5-formamido-4-imidazolecarboxamide (R04560, EC 2.1.2.3). Catalysed by phosphoribosylaminoimidazolecarboxamide formyltransferase / IMP cyclohydrolase: atic (138588758).
11. 1-(5'-Phosphoribosyl)-5-formamido-4-imidazolecarboxamide <=> IMP. IMP + H2O <=> 1-(5'-Phosphoribosyl)-5-formamido-4-imidazolecarboxamide (R01127, EC 3.5.4.10). Catalysed by phosphoribosylaminoimidazolecarboxamide formyltransferase / IMP cyclohydrolase: atic.

[Lysine degradation, lysine => saccharopine => acetoacetyl-CoA (module M00032, complete in this genome)]
1. L-Lysine <=> N6-(L-1,3-Dicarboxypropyl)-L-lysine. N6-(L-1,3-Dicarboxypropyl)-L-lysine + NADP+ + H2O <=> L-Lysine + 2-Oxoglutarate + NADPH + H+ (R00716, EC 1.5.1.8). Catalysed by alpha-aminoadipic semialdehyde synthase: aass (138613278).
2. N6-(L-1,3-Dicarboxypropyl)-L-lysine <=> L-2-Aminoadipate 6-semialdehyde. N6-(L-1,3-Dicarboxypropyl)-L-lysine + NAD+ + H2O <=> L-Glutamate + L-2-Aminoadipate 6-semialdehyde + NADH + H+ (R02313, EC 1.5.1.9). Catalysed by alpha-aminoadipic semialdehyde synthase: aass.
3. L-2-Aminoadipate 6-semialdehyde <=> L-2-Aminoadipate. L-2-Aminoadipate 6-semialdehyde + NAD+ + H2O <=> L-2-Aminoadipate + NADH + H+ (R03102, EC 1.2.1.31). Catalysed by aldehyde dehydrogenase family 7 member A1: aldh7a1 (138607379). Alternatively: L-2-Aminoadipate 6-semialdehyde + NADP+ + H2O <=> L-2-Aminoadipate + NADPH + H+ (R03103, EC 1.2.1.31). Catalysed by aldehyde dehydrogenase family 7 member A1: aldh7a1.
4. L-2-Aminoadipate <=> 2-Oxoadipate. L-2-Aminoadipate + 2-Oxoglutarate <=> 2-Oxoadipate + L-Glutamate (R01939, EC 2.6.1.39). Catalysed by kynurenine/2-aminoadipate aminotransferase: aadat (138600838).
5. 2-Oxoadipate + Enzyme N6-(lipoyl)lysine => [Dihydrolipoyllysine-residue succinyltransferase] S-glutaryldihydrolipoyllysine. 2-Oxoadipate + Enzyme N6-(lipoyl)lysine <=> [Dihydrolipoyllysine-residue succinyltransferase] S-glutaryldihydrolipoyllysine + CO2 (R01940, EC 1.2.4.-). Catalysed by 2-oxoadipate dehydrogenase E1 component: dhtkd1 (138612781). Alternatively: 2-Oxoadipate + Thiamin diphosphate <=> 4-Carboxy-1-hydroxybutyryl-ThPP + CO2 (R13166, EC 1.2.4.-). Catalysed by 2-oxoadipate dehydrogenase E1 component: dhtkd1. Then: 4-Carboxy-1-hydroxybutyryl-ThPP + Enzyme N6-(lipoyl)lysine <=> [Dihydrolipoyllysine-residue succinyltransferase] S-glutaryldihydrolipoyllysine + Thiamin diphosphate (R13167, EC 1.2.4.-). Catalysed by 2-oxoadipate dehydrogenase E1 component: dhtkd1.
6. [Dihydrolipoyllysine-residue succinyltransferase] S-glutaryldihydrolipoyllysine => Glutaryl-CoA. Glutaryl-CoA + Enzyme N6-(dihydrolipoyl)lysine <=> CoA + [Dihydrolipoyllysine-residue succinyltransferase] S-glutaryldihydrolipoyllysine (R02571, EC 2.3.1.61). Catalysed by 2-oxoglutarate dehydrogenase E2 component (dihydrolipoamide succinyltransferase): dlst, 138611579.
  Alternative to steps 5-6: 2-Oxoadipate <=> Glutaryl-CoA. 2-Oxoadipate + CoA + NAD+ <=> Glutaryl-CoA + CO2 + NADH + H+ (R01933, EC 1.2.1.-). Catalysed by dihydrolipoyl dehydrogenase: dldh; 2-oxoglutarate dehydrogenase E2 component (dihydrolipoamide succinyltransferase): dlst, 138611579; 2-oxoadipate dehydrogenase E1 component: dhtkd1.
7. New starting compound: Enzyme N6-(dihydrolipoyl)lysine <=> Enzyme N6-(lipoyl)lysine. Reaction R07618 (dldh), as in step 6 of module M00009.
8. From the product of step 6: Glutaryl-CoA <=> Crotonoyl-CoA. Glutaryl-CoA + Electron-transferring flavoprotein <=> Crotonoyl-CoA + Reduced electron-transferring flavoprotein + CO2 (R02488, EC 1.3.8.6). Catalysed by glutaryl-CoA dehydrogenase: 138594890.
9. Crotonoyl-CoA <=> (S)-3-Hydroxybutanoyl-CoA. Reaction R03026 (echs1, ehhadh, hadhaa, hadhab), as in step 26 of module M00087.
10. (S)-3-Hydroxybutanoyl-CoA <=> Acetoacetyl-CoA. Reaction R01975 (hadh, ehhadh), as in step 27 of module M00087.

[Methionine salvage pathway (module M00034, complete in this genome)]
1. L-Methionine <=> S-Adenosyl-L-methionine. Orthophosphate + Diphosphate + S-Adenosyl-L-methionine <=> ATP + L-Methionine + H2O (R00177, EC 2.5.1.6). Catalysed by S-adenosylmethionine synthetase: mat1a (138588611), 138594035, mat2aa (138601861), mat2al (138602094), mat2b (138604040), mat2ab (138610524).
2. S-Adenosyl-L-methionine <=> S-Adenosylmethioninamine. S-Adenosyl-L-methionine + H+ <=> S-Adenosylmethioninamine + CO2 (R00178, EC 4.1.1.50). Catalysed by S-adenosylmethionine decarboxylase: amd1 (138585056).
3. S-Adenosylmethioninamine <=> 5'-Methylthioadenosine. S-Adenosylmethioninamine + Putrescine <=> 5'-Methylthioadenosine + Spermidine (R01920, EC 2.5.1.16). Catalysed by spermidine synthase: srm (138589705), 138590097.
4. 5'-Methylthioadenosine <=> 5-Methylthio-D-ribose. Reaction R01401. No gene is listed for this step.
5. 5-Methylthio-D-ribose <=> S-Methyl-5-thio-D-ribose 1-phosphate. Reaction R04143. No gene is listed for this step.
  Alternative to steps 4-5: 5'-Methylthioadenosine <=> S-Methyl-5-thio-D-ribose 1-phosphate. 5'-Methylthioadenosine + Orthophosphate <=> Adenine + S-Methyl-5-thio-D-ribose 1-phosphate (R01402, EC 2.4.2.28). Catalysed by 5'-methylthioadenosine phosphorylase: 138594257; purine-nucleoside/S-methyl-5'-thioadenosine phosphorylase / adenosine deaminase: lacc1 (138592706).
6. S-Methyl-5-thio-D-ribose 1-phosphate <=> S-Methyl-5-thio-D-ribulose 1-phosphate (R04420, EC 5.3.1.23). Catalysed by methylthioribose-1-phosphate isomerase: mri1 (138594519).
7. S-Methyl-5-thio-D-ribulose 1-phosphate <=> 2,3-Diketo-5-methylthiopentyl-1-phosphate. S-Methyl-5-thio-D-ribulose 1-phosphate <=> 2,3-Diketo-5-methylthiopentyl-1-phosphate + H2O (R07392, EC 4.2.1.109). Catalysed by methylthioribulose-1-phosphate dehydratase: apip (138588694).
8. 2,3-Diketo-5-methylthiopentyl-1-phosphate <=> 2-Hydroxy-3-keto-5-methylthiopentenyl-1-phosphate. Reaction R07393. No gene is listed for this step.
9. 2-Hydroxy-3-keto-5-methylthiopentenyl-1-phosphate <=> 1,2-Dihydroxy-5-(methylthio)pent-1-en-3-one. Reaction R07394. No gene is listed for this step.
  Alternative to steps 8-9: 2,3-Diketo-5-methylthiopentyl-1-phosphate <=> 1,2-Dihydroxy-5-(methylthio)pent-1-en-3-one. 2,3-Diketo-5-methylthiopentyl-1-phosphate + H2O <=> 1,2-Dihydroxy-5-(methylthio)pent-1-en-3-one + Orthophosphate (R07395, EC 3.1.3.77). Catalysed by enolase-phosphatase E1: enoph1 (138601785).
10. 1,2-Dihydroxy-5-(methylthio)pent-1-en-3-one <=> 4-Methylthio-2-oxobutanoic acid. 1,2-Dihydroxy-5-(methylthio)pent-1-en-3-one + Oxygen <=> 4-Methylthio-2-oxobutanoic acid + Formate (R07364, EC 1.13.11.54). Catalysed by 1,2-dihydroxy-3-keto-5-methylthiopentene dioxygenase: adi1 (138591284).
11. 4-Methylthio-2-oxobutanoic acid <=> L-Methionine. 4-Methylthio-2-oxobutanoic acid + L-Glutamate <=> L-Methionine + 2-Oxoglutarate (R07396, EC 2.6.1.5). Catalysed by tyrosine aminotransferase: tat (138612726).

[Leucine degradation, leucine => acetoacetate + acetyl-CoA (module M00036, complete in this genome)]
1. L-Leucine <=> 4-Methyl-2-oxopentanoate. L-Leucine + 2-Oxoglutarate <=> 4-Methyl-2-oxopentanoate + L-Glutamate (R01090, EC 2.6.1.42). Catalysed by branched-chain amino acid aminotransferase: bcat1 (138599501), bcat2 (138604226).
2. 4-Methyl-2-oxopentanoate + Enzyme N6-(lipoyl)lysine => [Dihydrolipoyllysine-residue (2-methylpropanoyl)transferase] S-(3-methylbutanoyl)dihydrolipoyllysine. 4-Methyl-2-oxopentanoate + Thiamin diphosphate <=> 3-Methyl-1-hydroxybutyl-ThPP + CO2 (R07601, EC 1.2.4.4). Catalysed by 2-oxoisovalerate dehydrogenase E1 component subunit alpha: bckdha (138597083); 2-oxoisovalerate dehydrogenase E1 component subunit beta: bckdhb (138584066). Then: 3-Methyl-1-hydroxybutyl-ThPP + Enzyme N6-(lipoyl)lysine <=> [Dihydrolipoyllysine-residue (2-methylpropanoyl)transferase] S-(3-methylbutanoyl)dihydrolipoyllysine + Thiamin diphosphate (R07602, EC 1.2.4.4). Catalysed by 2-oxoisovalerate dehydrogenase E1 component subunit alpha: bckdha; 2-oxoisovalerate dehydrogenase E1 component subunit beta: bckdhb.
3. [Dihydrolipoyllysine-residue (2-methylpropanoyl)transferase] S-(3-methylbutanoyl)dihydrolipoyllysine <=> 3-Methylbutanoyl-CoA + Enzyme N6-(dihydrolipoyl)lysine. 3-Methylbutanoyl-CoA + Enzyme N6-(dihydrolipoyl)lysine <=> CoA + [Dihydrolipoyllysine-residue (2-methylpropanoyl)transferase] S-(3-methylbutanoyl)dihydrolipoyllysine (R04097, EC 2.3.1.168). Catalysed by 2-oxoisovalerate dehydrogenase E2 component (dihydrolipoyl transacylase): dbt (138606758).
4. Enzyme N6-(dihydrolipoyl)lysine <=> Enzyme N6-(lipoyl)lysine. Reaction R07618 (dldh), as in step 6 of module M00009.
5. From the product of step 3: 3-Methylbutanoyl-CoA <=> 3-Methylcrotonyl-CoA. 3-Methylbutanoyl-CoA + FAD <=> 3-Methylcrotonyl-CoA + FADH2 (R04095, EC 1.3.8.7). Catalysed by acyl-CoA dehydrogenase: acadm.
6. 3-Methylcrotonyl-CoA <=> 3-Methylglutaconyl-CoA. ATP + 3-Methylcrotonyl-CoA + HCO3- <=> ADP + Orthophosphate + 3-Methylglutaconyl-CoA (R04138, EC 6.4.1.4). Catalysed by 3-methylcrotonyl-CoA carboxylase alpha subunit: mccc1 (138607875); 3-methylcrotonyl-CoA carboxylase beta subunit: 138608021, mccc2 (138610369).
7. 3-Methylglutaconyl-CoA <=> (S)-3-Hydroxy-3-methylglutaryl-CoA. (S)-3-Hydroxy-3-methylglutaryl-CoA <=> 3-Methylglutaconyl-CoA + H2O (R02085, EC 4.2.1.18). Catalysed by methylglutaconyl-CoA hydratase: auh (138605080).
8. (S)-3-Hydroxy-3-methylglutaryl-CoA <=> Acetoacetate. (S)-3-Hydroxy-3-methylglutaryl-CoA <=> Acetyl-CoA + Acetoacetate (R01360, EC 4.1.3.4). Catalysed by hydroxymethylglutaryl-CoA lyase: hmgcll1 (138588476), hmgcl (138590974).

[Adenine ribonucleotide degradation, AMP => Urate (module M00958, complete in this genome)]
1. AMP <=> IMP. AMP + H2O <=> IMP + Ammonia (R00181, EC 3.5.4.6). Catalysed by AMP deaminase: ampd1 (138589479), ampd2b (138589683), ampd3a (138598384), 138605567, ampd3b (138612477).
2. IMP <=> Inosine. IMP + H2O <=> Inosine + Orthophosphate (R01126, EC 3.1.3.5). Catalysed by 5'-nucleotidase: 138584262, nt5c2a (138588494), 138591769, 138593616, nt5c2b (138594338), nt5c2l1 (138602034), nt5c1aa (138608848), 138613448; 5'-nucleotidase: nt5e (138583930).
3. From the substrate of step 1: AMP <=> Adenosine. AMP + H2O <=> Adenosine + Orthophosphate (R00183, EC 3.1.3.5). Catalysed by 5'-nucleotidase: 138584262, nt5c2a, 138591769, 138593616, nt5c2b, nt5c2l1, nt5c1aa, 138613448; 5'-nucleotidase: nt5e.
4. Adenosine <=> Inosine. Adenosine + H2O <=> Inosine + Ammonia (R01560, EC 3.5.4.4). Catalysed by adenosine deaminase: ada (138590318); purine-nucleoside/S-methyl-5'-thioadenosine phosphorylase / adenosine deaminase: lacc1; adenosine deaminase CECR1: ada2b (138599296), ada2a (138612843).
5. Inosine <=> Hypoxanthine. Inosine + Orthophosphate <=> Hypoxanthine + alpha-D-Ribose 1-phosphate (R01863, EC 2.4.2.1). Catalysed by purine-nucleoside phosphorylase: pnp5a (138601024), pnp4a (138606046), pnp4b (138606706), 138612093, pnp6 (138612814); purine-nucleoside/S-methyl-5'-thioadenosine phosphorylase / adenosine deaminase: lacc1.
6. Hypoxanthine <=> Xanthine. Hypoxanthine + NAD+ + H2O <=> Xanthine + NADH + H+ (R01768, EC 1.17.1.4). Catalysed by xanthine dehydrogenase/oxidase: xdh (138603399). Alternatively: Hypoxanthine + Oxygen + H2O <=> Xanthine + Hydrogen peroxide (R01769, EC 1.17.3.2). Catalysed by xanthine dehydrogenase/oxidase: xdh.
7. Xanthine <=> Urate. Xanthine + NAD+ + H2O <=> Urate + NADH + H+ (R02103, EC 1.17.1.4). Catalysed by xanthine dehydrogenase/oxidase: xdh. Alternatively: Xanthine + H2O + Oxygen <=> Urate + Hydrogen peroxide (R02107, EC 1.17.3.2). Catalysed by xanthine dehydrogenase/oxidase: xdh.

[Glucuronate pathway (uronate pathway) (module M00014, complete in this genome)]
1. UDP-glucose <=> UDP-glucuronate. UDP-glucose + H2O + 2 NAD+ <=> UDP-glucuronate + 2 NADH + 2 H+ (R00286, EC 1.1.1.22). Catalysed by UDPglucose 6-dehydrogenase: ugdh (138594859).
2. UDP-glucuronate <=> beta-D-Glucuronoside. UDP-glucuronate + ROH <=> UDP + beta-D-Glucuronoside (R01383, EC 2.4.1.17). Catalysed by glucuronosyltransferase: 138592120, 138596194, 138596537, 138596579, 138612453.
3. beta-D-Glucuronoside <=> D-Glucuronate. H2O + beta-D-Glucuronoside <=> D-Glucuronate + Alcohol (R01478, EC 3.2.1.31). Catalysed by beta-glucuronidase: gusb (138605075); klotho: kl (138602655).
4. D-Glucuronate <=> L-Gulonate. L-Gulonate + NADP+ <=> D-Glucuronate + NADPH + H+ (R01481, EC 1.1.1.2). Catalysed by alcohol dehydrogenase (NADP+): akr1a1b (138607073), akr1a1a (138610269).
5. L-Gulonate <=> 3-Dehydro-L-gulonate. L-Gulonate + NAD+ <=> 3-Dehydro-L-gulonate + NADH + H+ (R02640, EC 1.1.1.45). Catalysed by L-gulonate 3-dehydrogenase: cryl1 (138592504).
6. 3-Dehydro-L-gulonate <=> L-Xylulose. Reaction R01905. No gene is listed for this step.
7. L-Xylulose <=> Xylitol. Xylitol + NADP+ <=> L-Xylulose + NADPH + H+ (R01904, EC 1.1.1.10). Catalysed by L-xylulose reductase: dcxr (138593880).
8. Xylitol <=> D-Xylulose. Xylitol + NAD+ <=> D-Xylulose + NADH + H+ (R01896, EC 1.1.1.14). Catalysed by L-iditol 2-dehydrogenase: 138585082, sord (138595558).
9. D-Xylulose <=> D-Xylulose 5-phosphate. ATP + D-Xylulose <=> ADP + D-Xylulose 5-phosphate (R01639, EC 2.7.1.17). Catalysed by xylulokinase: xylb (138596022).

[N-glycan biosynthesis, complex type (module M00075, complete in this genome)]
1. (GlcNAc)3 (Man)5 (Asn)1 <=> (GlcNAc)3 (Man)3 (Asn)1. G00013 + 2 H2O <=> G00014 + 2 alpha-D-Mannose (R05984, EC 3.2.1.114). Catalysed by alpha-mannosidase II: man2a1 (138601975), man2a2 (138613074).
2. (GlcNAc)3 (Man)3 (Asn)1 <=> (GlcNAc)4 (Man)3 (Asn)1. UDP-N-acetyl-D-glucosamine + G00014 <=> UDP + G00015 (R05985, EC 2.4.1.143). Catalysed by alpha-1,6-mannosyl-glycoprotein beta-1,2-N-acetylglucosaminyltransferase: 138584797, mgat2 (138584834).
3. (GlcNAc)4 (Man)3 (Asn)1 <=> (GlcNAc)5 (Man)3 (Asn)1. UDP-N-acetyl-D-glucosamine + G00015 <=> UDP + G00019 (R05986, EC 2.4.1.144). Catalysed by beta-1,4-mannosyl-glycoprotein beta-1,4-N-acetylglucosaminyltransferase: mgat3b (138594650).
4. From the product of step 2: (GlcNAc)4 (Man)3 (Asn)1 <=> (GlcNAc)5 (Man)3 (Asn)1. UDP-N-acetyl-D-glucosamine + G00015 <=> UDP + G00020 (R05987, EC 2.4.1.145). Catalysed by alpha-1,3-mannosylglycoprotein beta-1,4-N-acetylglucosaminyltransferase A/B: mgat4a (138592598), mgat4b (138598285), 138598559.
5. (GlcNAc)5 (Man)3 (Asn)1 <=> (GlcNAc)6 (Man)3 (Asn)1. UDP-N-acetyl-D-glucosamine + G00020 <=> UDP + G00021 (R05991, EC 2.4.1.155). Catalysed by alpha-1,3(6)-mannosylglycoprotein beta-1,6-N-acetyl-glucosaminyltransferase: mgat5 (138603437); mannosyl alpha-1,6-glycoprotein beta-1,6-N-acetyl-glucosaminyltransferase, isozyme B: 138604140.
6. (GlcNAc)6 (Man)3 (Asn)1 <=> (GlcNAc)7 (Man)3 (Asn)1. Reaction R05992. No gene is listed for this step.
7. From the product of step 2: (GlcNAc)4 (Man)3 (Asn)1 <=> Core fucose. GDP-L-fucose + G00015 <=> GDP + Core fucose (R05988, EC 2.4.1.68). Catalysed by glycoprotein 6-alpha-L-fucosyltransferase: fut8b (138585388).
8. Core fucose <=> (Gal)2 (GlcNAc)4 (LFuc)1 (Man)3 (Asn)1. 2 UDP-D-galactose + Core fucose <=> 2 UDP + G00017 (R05989, EC 2.4.1.38). Catalysed by beta-1,4-galactosyltransferase 1: 138595811, b4galt1l (138598606); beta-1,4-galactosyltransferase 2: b4galt2 (138611908); beta-1,4-galactosyltransferase 3: 138584011, b4galt3 (138589930).
9. (Gal)2 (GlcNAc)4 (LFuc)1 (Man)3 (Asn)1 <=> DS 3. 2 CMP-N-acetylneuraminate + G00017 <=> 2 CMP + DS 3 (R05990, EC 2.4.3.1). Catalysed by beta-galactoside alpha-2,6-sialyltransferase (sialyltransferase 1): st6gal1 (138601961).

[Heparan sulfate degradation (module M00078, complete in this genome)]
1. Heparan sulfate <=> (GlcA)2 (GlcN)1 (GlcNAc)1 (LIdoA)1 (S)4. Heparan sulfate + H2O <=> Heparan sulfate + G13034 (R07811, EC 3.2.1.166, 3.2.1.-). Catalysed by heparanase: hpse (138602143); heparanase 2: hpse2 (138588863).
2. (GlcA)2 (GlcN)1 (GlcNAc)1 (LIdoA)1 (S)4 <=> (GlcA)2 (GlcN)1 (GlcNAc)1 (LIdoA)1 (S)3. G13034 + H2O <=> G13035 + Sulfate (R07812, EC 3.1.6.13). Catalysed by iduronate 2-sulfatase: ids (138598112).
3. (GlcA)2 (GlcN)1 (GlcNAc)1 (LIdoA)1 (S)3 <=> (GlcA)2 (GlcN)1 (GlcNAc)1 (S)3. G13035 + H2O <=> G13036 + L-Iduronic acid (R07813, EC 3.2.1.76). Catalysed by L-iduronidase: idua (138610599).
4. (GlcA)2 (GlcN)1 (GlcNAc)1 (S)3 <=> (GlcA)2 (GlcN)1 (GlcNAc)1 (S)2. G13036 + H2O <=> G13037 + Sulfate (R07814, EC 3.10.1.1). Catalysed by N-sulfoglucosamine sulfohydrolase: sgsh (138594815).
5. (GlcA)2 (GlcN)1 (GlcNAc)1 (S)2 <=> (GlcA)2 (GlcNAc)2 (S)2. Acetyl-CoA + G13037 <=> CoA + G13038 (R07815, EC 2.3.1.78). Catalysed by heparan-alpha-glucosaminide N-acetyltransferase: 138588197, hgsnat (138594679).
6. (GlcA)2 (GlcNAc)2 (S)2 <=> (GlcA)2 (GlcNAc)1 (S)2. G13038 + H2O <=> G13039 + N-Acetyl-D-glucosamine (R07816, EC 3.2.1.50). Catalysed by alpha-N-acetylglucosaminidase: naglu (138594019).
7. (GlcA)2 (GlcNAc)1 (S)2 <=> (GlcA)2 (GlcNAc)1 (S)1. Reaction R07817. No gene is listed for this step.
8. (GlcA)2 (GlcNAc)1 (S)1 <=> (GlcA)1 (GlcNAc)1 (S)1. G13040 + H2O <=> G09660 + D-Glucuronate (R07818, EC 3.2.1.31). Catalysed by beta-glucuronidase: gusb.
9. (GlcA)1 (GlcNAc)1 (S)1 <=> (GlcA)1 (GlcNAc)1. G09660 + H2O <=> G02632 + Sulfate (R07819, EC 3.1.6.14). Catalysed by N-acetylglucosamine-6-sulfatase: gnsa (138599651), gnsb (138602031).

[beta-Oxidation, peroxisome, VLCFA (module M00861, complete in this genome)]
1. (6Z,9Z,12Z,15Z,18Z,21Z)-Tetracosahexaenoyl-CoA => (2E,6Z,9Z,12Z,15Z,18Z,21Z)-Tetracosaheptaenoyl-CoA. (6Z,9Z,12Z,15Z,18Z,21Z)-Tetracosahexaenoyl-CoA + Oxygen <=> (2E,6Z,9Z,12Z,15Z,18Z,21Z)-Tetracosaheptaenoyl-CoA + Hydrogen peroxide (R07934, EC 1.3.3.6). Catalysed by acyl-CoA oxidase: acox1, acox3.
2. (2E,6Z,9Z,12Z,15Z,18Z,21Z)-Tetracosaheptaenoyl-CoA => (3R,6Z,9Z,12Z,15Z,18Z,21Z)-3-Hydroxytetracosahexaenoyl-CoA. (3R,6Z,9Z,12Z,15Z,18Z,21Z)-3-Hydroxytetracosahexaenoyl-CoA <=> (2E,6Z,9Z,12Z,15Z,18Z,21Z)-Tetracosaheptaenoyl-CoA + H2O (R07935, EC 4.2.1.119). Catalysed by (3R)-3-hydroxyacyl-CoA dehydrogenase / 3a,7a,12a-trihydroxy-5b-cholest-24-enoyl-CoA hydratase / enoyl-CoA hydratase 2: hsd17b4 (138610503).
3. (3R,6Z,9Z,12Z,15Z,18Z,21Z)-3-Hydroxytetracosahexaenoyl-CoA => (6Z,9Z,12Z,15Z,18Z,21Z)-3-Oxotetracosahexaenoyl-CoA. (3R,6Z,9Z,12Z,15Z,18Z,21Z)-3-Hydroxytetracosahexaenoyl-CoA + NAD+ <=> (6Z,9Z,12Z,15Z,18Z,21Z)-3-Oxotetracosahexaenoyl-CoA + NADH + H+ (R07936, EC 1.1.1.-). Catalysed by (3R)-3-hydroxyacyl-CoA dehydrogenase / 3a,7a,12a-trihydroxy-5b-cholest-24-enoyl-CoA hydratase / enoyl-CoA hydratase 2: hsd17b4.
4. (6Z,9Z,12Z,15Z,18Z,21Z)-3-Oxotetracosahexaenoyl-CoA => (4Z,7Z,10Z,13Z,16Z,19Z)-Docosahexaenoyl-CoA. (4Z,7Z,10Z,13Z,16Z,19Z)-Docosahexaenoyl-CoA + Acetyl-CoA <=> CoA + (6Z,9Z,12Z,15Z,18Z,21Z)-3-Oxotetracosahexaenoyl-CoA (R07937, EC 2.3.1.16, 2.3.1.176). Catalysed by acetyl-CoA acyltransferase 1: acaa1; sterol carrier protein 2: scp2a (138611775).
5. New starting compound: (6Z,9Z,12Z,15Z,18Z)-Tetracosapentaenoyl-CoA => (2E,6Z,9Z,12Z,15Z,18Z)-Tetracosahexaenoyl-CoA. (6Z,9Z,12Z,15Z,18Z)-Tetracosapentaenoyl-CoA + Oxygen <=> (2E,6Z,9Z,12Z,15Z,18Z)-Tetracosahexaenoyl-CoA + Hydrogen peroxide (R07950, EC 1.3.3.6). Catalysed by acyl-CoA oxidase: acox1, acox3.
6. (2E,6Z,9Z,12Z,15Z,18Z)-Tetracosahexaenoyl-CoA => (3R,6Z,9Z,12Z,15Z,18Z)-3-Hydroxytetracosapentaenoyl-CoA. (3R,6Z,9Z,12Z,15Z,18Z)-3-Hydroxytetracosapentaenoyl-CoA <=> (2E,6Z,9Z,12Z,15Z,18Z)-Tetracosahexaenoyl-CoA + H2O (R07951, EC 4.2.1.119). Catalysed by (3R)-3-hydroxyacyl-CoA dehydrogenase / 3a,7a,12a-trihydroxy-5b-cholest-24-enoyl-CoA hydratase / enoyl-CoA hydratase 2: hsd17b4.
7. (3R,6Z,9Z,12Z,15Z,18Z)-3-Hydroxytetracosapentaenoyl-CoA => (6Z,9Z,12Z,15Z,18Z)-3-Oxotetracosapentaenoyl-CoA. (3R,6Z,9Z,12Z,15Z,18Z)-3-Hydroxytetracosapentaenoyl-CoA + NAD+ <=> (6Z,9Z,12Z,15Z,18Z)-3-Oxotetracosapentaenoyl-CoA + NADH + H+ (R07952, EC 1.1.1.-). Catalysed by (3R)-3-hydroxyacyl-CoA dehydrogenase / 3a,7a,12a-trihydroxy-5b-cholest-24-enoyl-CoA hydratase / enoyl-CoA hydratase 2: hsd17b4.
8. (6Z,9Z,12Z,15Z,18Z)-3-Oxotetracosapentaenoyl-CoA => (4Z,7Z,10Z,13Z,16Z)-Docosapentaenoyl-CoA. (4Z,7Z,10Z,13Z,16Z)-Docosapentaenoyl-CoA + Acetyl-CoA <=> CoA + (6Z,9Z,12Z,15Z,18Z)-3-Oxotetracosapentaenoyl-CoA (R07953, EC 2.3.1.16, 2.3.1.176). Catalysed by acetyl-CoA acyltransferase 1: acaa1; sterol carrier protein 2: scp2a.

[NAD biosynthesis, tryptophan => quinolinate => NAD (module M00912, complete in this genome)]
1. L-Tryptophan <=> L-Formylkynurenine. L-Tryptophan + Oxygen <=> L-Formylkynurenine (R00678, EC 1.13.11.11, 1.13.11.52). Catalysed by tryptophan 2,3-dioxygenase: tdo2a (138598723); indoleamine 2,3-dioxygenase: 138588796, ido1 (138610688).
2. L-Formylkynurenine <=> L-Kynurenine. L-Formylkynurenine + H2O <=> Formate + L-Kynurenine (R01959, EC 3.5.1.9). Catalysed by arylformamidase: afmid (138594877).
3. L-Kynurenine <=> 3-Hydroxy-L-kynurenine. L-Kynurenine + Oxygen + NADPH + H+ <=> 3-Hydroxy-L-kynurenine + NADP+ + H2O (R01960, EC 1.14.13.9). Catalysed by kynurenine 3-monooxygenase: kmo (138588880).
4. 3-Hydroxy-L-kynurenine <=> 3-Hydroxyanthranilate. 3-Hydroxy-L-kynurenine + H2O <=> 3-Hydroxyanthranilate + L-Alanine (R02668, EC 3.7.1.3). Catalysed by kynureninase: kynu (138603597).
5. 3-Hydroxyanthranilate <=> 2-Amino-3-carboxymuconate semialdehyde. 3-Hydroxyanthranilate + Oxygen <=> 2-Amino-3-carboxymuconate semialdehyde (R02665, EC 1.13.11.6). Catalysed by 3-hydroxyanthranilate 3,4-dioxygenase: haao (138588945).
